Pathway: Exopolysaccharide biosynthesis - Escherichia coli K-12 DH10B
KEGG pathway ecd00543
Organism: Escherichia coli K-12 DH10B (Prokaryotes > Bacteria > Enterobacteria > Escherichia)
Projected from a reference pathway through KEGG orthologs, so not all of it need apply to this organism.
Class: Metabolism > Glycan biosynthesis and metabolism

[Genes]
* wcaJ (ECDH10B_2197): predicted UDP-glucose lipid carrier transferase [K03606; EC 2.7.8.31]
* wcaI (ECDH10B_2200): predicted glycosyl transferase [K03208]
* wcaF (ECDH10B_2204): predicted acyl transferase [K03818; EC 2.3.1.-]
* wcaE (ECDH10B_2205): predicted glycosyl transferase [K13683; EC 2.4.-.-]
* wcaC (ECDH10B_2207): predicted glycosyl transferase [K13684; EC 2.4.-.-]
* wcaB (ECDH10B_2208): predicted acyl transferase [K03819; EC 2.3.1.-]
* wcaA (ECDH10B_2209): predicted glycosyl transferase [K25875]
* wcaL (ECDH10B_2194): predicted glycosyl transferase [K16703; EC 2.4.-.-]
* wcaK (ECDH10B_2195): predicted pyruvyl transferase [K16710]
* rfe (ECDH10B_3973): Undecaprenyl-phosphate alpha-N-acetylglucosaminyl 1-phosphate transferase [K02851; EC 2.7.8.33, 2.7.8.35]
* rffM (ECDH10B_3984): UDP-N-acetyl-D-mannosaminuronic acid (ManNAcA) transferase [K02852; EC 2.4.1.180]
* rffT (ECDH10B_3982): 4-alpha-L-fucosyltransferase [K12582; EC 2.4.1.325]
* pgaC (ECDH10B_1095): putative polysaccharide polymerase [K11936; EC 2.4.1.-]
* pgaD (ECDH10B_1094): predicted inner membrane protein [K11937]
* cysE (ECDH10B_3789): serine acetyltransferase [K00640; EC 2.3.1.30]
